One subsystem of Model Exported from COBRA Toolbox (hongzhonglu/yeast_GEM_multi_omics_analysis), a genome-scale metabolic model of Saccharomyces cerevisiae S288C: 20 reactions and 22 genes.

1. 5'-methylthioadenosine phosphorylase
   5'-S-methyl-5'-thioadenosine + phosphate -> adenine + S-methyl-5-thio-alpha-D-ribose 1-phosphate  (cytoplasm)
   Genes: MEU1

2. 5-methylthioribose-1-phosphate isomerase
   S-methyl-5-thio-alpha-D-ribose 1-phosphate <-> S-methyl-5-thio-D-ribulose 1-phosphate  (cytoplasm)
   Genes: MRI1

3. 5-methylthio-5-deoxy-D-ribulose 1-phosphate dehydratase
   S-methyl-5-thio-D-ribulose 1-phosphate -> 5-(methylsulfanyl)-2,3-dioxopentyl phosphate + H2O  (cytoplasm)
   Genes: MDE1
   Note: MetaNetX ID curated (PR #220)

4. 2,3-diketo-5-methylthio-1-phosphopentane degradation reaction
   5-(methylsulfanyl)-2,3-dioxopentyl phosphate + 3 H2O -> 4-methylthio-2-oxobutanoate + formate + 6 H+ + phosphate  (cytoplasm)
   Genes: UTR4 and ADI1

5. 2-keto-4-methylthiobutyrate transamination
   4-methylthio-2-oxobutanoate + L-glutamate -> 2-oxoglutarate + L-methionine  (cytoplasm)
   Genes: BAT1 or BAT2 or ARO8 or ARO9

6. 2-aminobutanoate:2-oxoglutarate aminotransferase
   2-oxobutanoate + L-glutamate <-> 2-oxoglutarate + 2-aminobutanoate  (cytoplasm)
   Note: added after the Biolog update (PR #149); 2-aminobutanoate_N Source

7. methionine adenosyltransferase
   ATP + H2O + L-methionine -> diphosphate + phosphate + S-adenosyl-L-methionine  (cytoplasm)
   Genes: SAM2 or SAM1

8. homocysteine S-methyltransferase
   L-homocysteine + S-adenosyl-L-methionine -> H+ + L-methionine + S-adenosyl-L-homocysteine  (cytoplasm)
   Genes: MHT1 or SAM4

9. N-Acyl-Aliphatic-L-Amino Acid Amidohydrolase
   H2O + N(alpha)-acetyl-L-methionine <-> acetate + L-methionine  (cytoplasm)
   Note: added after the Biolog update (PR #149); N(alpha)-acetyl-L-methionine_S Source

10. adenosylhomocysteinase
   H2O + S-adenosyl-L-homocysteine -> adenosine + L-homocysteine  (cytoplasm)
   Genes: SAH1

11. methionine synthase
   5-methyltetrahydrofolate + L-homocysteine -> L-methionine + THF  (cytoplasm)
   Genes: MET6
   Note: model.S(601,584) curated (PR #222)

12. O4-succinyl-L-homoserine:hydrogen sulfide S-(3-amino-3-carboxypropyl)transferase; O-succinyl-L-homoserine succinate-lyase (adding hydrogen sulfide)
   hydrogen sulfide + O-succinyl-L-homoserine <-> L-homocysteine + succinate  (cytoplasm)
   Genes: STR2 or HSU1 or YML082W

13. O-succinylhomoserine lyase (L-cysteine)
   L-cysteine + O-succinyl-L-homoserine <-> H+ + L-cystathionine + succinate  (cytoplasm)
   Genes: HSU1 or YML082W or CYS3

14. cystathionine g-lyase
   H2O + L-cystathionine -> 2-oxobutanoate + ammonium + L-cysteine  (cytoplasm)
   Genes: CYS3

15. cystathionine gamma-synthase
   L-cysteine + O-acetyl-L-homoserine -> acetate + H+ + L-cystathionine  (cytoplasm)
   Genes: STR2

16. Amino-Acid N-Acetyltransferase
   coenzyme A + H+ + N-acetyl-L-cysteine <-> acetyl-CoA + L-cysteine  (cytoplasm)

17. homoserine O-trans-acetylase
   acetyl-CoA + L-homoserine -> coenzyme A + O-acetyl-L-homoserine  (cytoplasm)
   Genes: MET2

18. Iron sulfur cluster assembly protein 2, mitochondrial (Iron sulfur cluster scaffold protein 2)
   S-sulfanyl-[L-cysteine desulfurase] + [disordered-form [Fe-S] cluster scaffold protein] -> S-sulfanyl-[cysteine desulfurase]-[disordered-form scaffold protein] complex  (cytoplasm)
   Genes: ISU2 or ISU1
   Note: added after new annotation (PR #142)

19. 3-Sulfino-L-alanine 4-carboxy-lyase
   H2O + 3-sulfino-L-alanine -> H+ + L-alanine + sulphite  (cytoplasm)

20. L-cysteate bisulfite-lyase (deaminating)
   H2O + L-cysteate -> ammonium + H+ + pyruvate + sulphite  (cytoplasm)

Genes: UTR4, ADI1, BAT1, BAT2, ARO8, ARO9, MEU1, MDE1, MRI1, SAH1, CYS3, STR2, MHT1, SAM4, MET2, SAM2, SAM1, MET6, HSU1, YML082W, ISU2, ISU1

Subsystem: Cysteine and methionine metabolism